EMBL GEMs Achromobacter xylosoxidans NCTC10807: genome-scale metabolic model of Achromobacter xylosoxidans NCTC10807
Built automatically with CarveMe from the RefSeq genome (Machado et al. 2018, PMID 30192979).

The model has 2166 reactions, 1489 metabolites and 1189 genes. Metabolites by compartment: cytosol 958, periplasm 293, extracellular space 238.
The model file names no subsystems; reactions are grouped by the subsystem or pathway that their identifiers have in BiGG, VMH, KEGG or MetaCyc, so a group may be only a fragment of its pathway.

Subsystems (reactions, genes):
- Exchange and demand reactions: 235, 0
- Transport, Inner Membrane: 205, 162
- Transport, Outer Membrane Porin: 179, 5
- Glycerophospholipid metabolism: 151, 26
- Cofactor and Prosthetic Group Biosynthesis: 148, 135
- Cell Envelope Biosynthesis: 120, 60
- Alternate Carbon Metabolism: 111, 108
- Nucleotide Salvage Pathway: 96, 66
- Transport: 88, 110
- Membrane Lipid Metabolism: 54, 41
- Inorganic Ion Transport and Metabolism: 48, 45
- Transport, extracellular: 37, 26
- Lipopolysaccharide Biosynthesis / Recycling: 37, 30
- Arginine and proline metabolism: 36, 43
- Transport, Outer Membrane: 34, 14
- Oxidative Phosphorylation: 30, 38
- Murein Recycling: 29, 20
- Purine and Pyrimidine Biosynthesis: 25, 27
- PHAs Metabolism: 24, 2
- Reactions with no subsystem: 21, 15
- Methionine Metabolism: 20, 16
- Tyrosine, Tryptophan, and Phenylalanine Metabolism: 20, 34
- Valine, leucine, and isoleucine metabolism: 18, 25
- Glycolysis / Gluconeogenesis: 18, 25
- Lysine metabolism: 16, 11
- Nitrogen metabolism: 15, 14
- Histidine metabolism: 15, 23
- Citric Acid Cycle: 14, 23
- Amino acids and related molecules: 14, 8
- Cysteine Metabolism: 13, 18
- Threonine and Lysine Metabolism: 13, 24
- Folate Metabolism: 12, 13
- Pyruvate metabolism: 11, 13
- Alanine and Aspartate Metabolism: 11, 19
- Pentose phosphate pathway: 11, 10
- Murein Biosynthesis: 11, 10
- Membrane Metabolism: 10, 2
- 4 hydroxyphenylacetate catabolism: 8, 10
- Carbohydrates and related molecules: 8, 5
- Glycine and Serine Metabolism: 8, 15
- Tyrosine metabolism: 7, 9
- Aromatic Compounds Degradation, B Ketoadipate pathway: 7, 8
- Valine, leucine and isoleucine degradation: 7, 9
- Phosphate and sulfur: 7, 1
- Anaplerotic Reactions: 7, 8
- Lipids: 6, 5
- Methylglyoxal Metabolism: 6, 11
- Glutamate metabolism: 6, 6
- Aromatic Compounds Degradation, Toluene Pathway: 5, 4
- Vitamins and Cofactor Biosynthesis: 5, 4
- Energy Metabolism: 5, 2
- Sulfur metabolism: 4, 5
- Other Amino Acid Metabolism: 4, 8
- Aromatic Compound degradation: 4, 1
- Glycolysis: 3, 4
- Fatty Acid Degradation: 3, 9
- Butanoate metabolism: 3, 3
- Lysine biosynthesis: 3, 2
- Purine metabolism: 3, 1
- Glycine, serine and threonine metabolism: 3, 3
- Membrane bioenergetics: 3, 1
- Pyrimidine catabolism: 3, 1
- Fatty acid activation: 3, 6
- Central Metabolism: 3, 5
- Glyoxylate and dicarboxylate metabolism: 3, 7
- Glyoxylate Metabolism: 3, 3
- Glycine, serine, alanine, and threonine metabolism: 3, 5
- Aromatic Acid Breakdown: 2, 4
- Nucleotides and nucleic acids: 2, 0
- Purine synthesis: 2, 1
- TCA cycle: 2, 2
- Glycerolipid metabolism: 2, 4
- ATP-driven transport: 2, 13
- Alanine, aspartate and glutamate metabolism: 2, 2
- Alternate Carbon and Nitrogen source, Amines and Polyamines Metabolism: 2, 2
- Transport, ABC system: 2, 5
- cyanophycin metabolism: 2, 1
- Folate biosynthesis: 2, 1
- Riboflavin metabolism: 2, 2
- Fatty Acid Metabolism: 2, 1
- Glutathione metabolism: 2, 3
- Sugar Metabolism: 2, 1
- NAD Metabolism: 2, 2
- Biomass and maintenance functions: 2, 3
- Gluconeogenesis: 2, 2
- Respiration: 2, 2
- Benzoate degradation: 1, 2
- Urea cycle and metabolism of amino groups: 1, 1
- Aminosugars metabolism: 1, 0
- Carbohydrate Metabolism: 1, 0
- Pyruvate Met: 1, 1
- Transport of unknown mechanism: 1, 0
- Purine metabolism (De novo): 1, 2
- Stickland Reaction: 1, 1
- Redox Metabolism: 1, 1
- Other function: 1, 1
- Putative Transporters: 1, 1
- Pyrimidine metabolism: 1, 1
- Phenylacetyl-CoA pathway: 1, 3
- Fatty acid synthesis: 1, 0
- Fructose and mannose metabolism: 1, 1
- Methane metabolism: 1, 7
- Photosynthesis: 1, 0
- Calvin cycle/Pentose phosphate pathway: 1, 1
- Terpenoid backbone biosynthesis: 1, 2
- Channel-type facilitator: 1, 3
- Polyprenyl Metabolism: 1, 1
- Inositol Metabolism: 1, 1
- Propanoate metabolism: 1, 2
- Wood Ljungadhl Pathway: 1, 0
- Other: 1, 0
- Amino Acid Metabolism: 1, 2
- Phenylalanine metabolism: 1, 5
- Vitamin B6 metabolism: 1, 1
- Pyridoxine Metabolism: 1, 1
- Nucleotides: 1, 3
- Oxidoreduction of electron transfer metabolites: 1, 1
- SUCC transport: 1, 1
- Cofactor and Prosthetic Group Metabolism: 1, 5
- Thiamine metabolism: 1, 1
- Tryptophan metabolism: 1, 5

Biomass reaction Biomass reaction: 0.000215957 10-Formyltetrahydrofolate + 0.497466 L-Alanine + 0.000215957 S-Adenosyl-L-methionine + 0.286451 L-Arginine + 0.233442 L-Asparagine + 0.233442 L-Aspartate + 52.4155 ATP + 0.00504062 Calcium + 0.00504062 Chloride + 0.000557809 Coenzyme A + 9.68419e-05 Co2+ + 0.129292 CTP + 0.000686609 Cu2+ + 0.0886878 L-Cysteine + 0.0253397 DATP + 0.0261638 DCTP + 0.0261638 DGTP + 0.0253397 DTTP + 0.000215957 Flavin adenine dinucleotide oxidized + 0.00650293 Fe2+ + 0.00756142 Fe3+ + 0.254849 L-Glutamine + 0.254849 L-Glutamate + 0.59329 Glycine + 0.208303 GTP + 47.0666 H2O + 0.0917461 L-Histidine + 0.281354 L-Isoleucine + 0.189029 Potassium + 0.436303 L-Leucine + 0.332324 L-Lysine + 0.148832 L-Methionine + 0.00840103 Magnesium + 0.000215957 5,10-Methylenetetrahydrofolate + 0.000669178 Mn2+ + 9.68419e-05 Menaquinol 8 + 0.00177318 Nicotinamide adenine dinucleotide + 0.000432883 Nicotinamide adenine dinucleotide phosphate + 0.179414 L-Phenylalanine + 0.214074 L-Proline + 0.000215957 Pyridoxal 5'-phosphate + 0.000215957 Riboflavin + 0.208977 L-Serine + 0.004201 Sulfate + 0.000215957 5,6,7,8-Tetrahydrofolate + 0.000215957 Thiamine diphosphate + 0.245675 L-Threonine + 0.0550478 L-Tryptophan + 0.133541 L-Tyrosine + 0.0968419 Undecaprenyl-diphospho-N-acetylmuramoyl-(N-acetylglucosamine)-L-ala-D-glu-meso-2,6-diaminopimeloyl-D-ala-D-ala + 0.139553 UTP + 0.409798 L-Valine + 0.000330231 Zinc => 52.2462 ADP + 52.2462 H+ + 52.242 Phosphate + 0.749462 Diphosphate